# Fatty acid metabolism - Mycolicibacterium smegmatis MC2 155
KEGG pathway msm01212
Organism: Mycolicibacterium smegmatis MC2 155 (Prokaryotes > Bacteria > Actinomycetota > Mycolicibacterium)
Projected from a reference pathway through KEGG orthologs, so not all of it need apply to this organism.
Class: Pathway map

[Fatty acid biosynthesis, elongation (module M00083, complete in this genome)]
1) Acetyl-[acyl-carrier protein] + Malonyl-[acyl-carrier protein] => Acetoacetyl-[acp]. Acetyl-[acyl-carrier protein] + Malonyl-[acyl-carrier protein] <=> Acetoacetyl-[acp] + CO2 + Acyl-carrier protein (R04355, EC 2.3.1.-). Catalysed by fatty acid synthase, bacteria type: MSMEG_4757.
2) Acetoacetyl-[acp] => (3R)-3-Hydroxybutanoyl-[acyl-carrier protein]. (3R)-3-Hydroxybutanoyl-[acyl-carrier protein] + NADP+ <=> Acetoacetyl-[acp] + NADPH + H+ (R04533, EC 1.1.1.100, 2.3.1.-). Catalysed by 3-oxoacyl-[acyl-carrier protein] reductase: MSMEG_0269, MSMEG_0372, MSMEG_0715, MSMEG_0779, MSMEG_1157, MSMEG_2029, fabG (MSMEG_2206), MSMEG_2536, MSMEG_3823, MSMEG_4055, MSMEG_4163, MSMEG_4169, MSMEG_4351, MSMEG_4835, MSMEG_4850, MSMEG_5300; fatty acid synthase, bacteria type: MSMEG_4757.
3) (3R)-3-Hydroxybutanoyl-[acyl-carrier protein] => But-2-enoyl-[acyl-carrier protein]. (3R)-3-Hydroxybutanoyl-[acyl-carrier protein] <=> But-2-enoyl-[acyl-carrier protein] + H2O (R04428, EC 2.3.1.-). Catalysed by fatty acid synthase, bacteria type: MSMEG_4757.
4) But-2-enoyl-[acyl-carrier protein] => Butyryl-[acp]. Butyryl-[acp] + NAD+ <=> But-2-enoyl-[acyl-carrier protein] + NADH + H+ (R04429, EC 2.3.1.-). Catalysed by fatty acid synthase, bacteria type: MSMEG_4757.
5) Butyryl-[acp] + Malonyl-[acyl-carrier protein] => 3-Oxohexanoyl-[acp]. Butyryl-[acp] + Malonyl-[acyl-carrier protein] <=> 3-Oxohexanoyl-[acp] + CO2 + Acyl-carrier protein (R04952, EC 2.3.1.-). Catalysed by fatty acid synthase, bacteria type: MSMEG_4757.
6) 3-Oxohexanoyl-[acp] => (3R)-3-Hydroxyhexanoyl-[acyl-carrier protein]. (3R)-3-Hydroxyhexanoyl-[acyl-carrier protein] + NADP+ <=> 3-Oxohexanoyl-[acp] + NADPH + H+ (R04953, EC 1.1.1.100, 2.3.1.-). Catalysed by 3-oxoacyl-[acyl-carrier protein] reductase: MSMEG_0269, MSMEG_0372, MSMEG_0715, MSMEG_0779, MSMEG_1157, MSMEG_2029, fabG, MSMEG_2536, MSMEG_3823, MSMEG_4055, MSMEG_4163, MSMEG_4169, MSMEG_4351, MSMEG_4835, MSMEG_4850, MSMEG_5300; fatty acid synthase, bacteria type: MSMEG_4757.
7) (3R)-3-Hydroxyhexanoyl-[acyl-carrier protein] => trans-Hex-2-enoyl-[acp]. (3R)-3-Hydroxyhexanoyl-[acyl-carrier protein] <=> trans-Hex-2-enoyl-[acp] + H2O (R04954, EC 2.3.1.-). Catalysed by fatty acid synthase, bacteria type: MSMEG_4757.
8) trans-Hex-2-enoyl-[acp] => Hexanoyl-[acp]. Hexanoyl-[acp] + NAD+ <=> trans-Hex-2-enoyl-[acp] + NADH + H+ (R04955, EC 2.3.1.-). Catalysed by fatty acid synthase, bacteria type: MSMEG_4757.
9) Hexanoyl-[acp] + Malonyl-[acyl-carrier protein] => 3-Oxooctanoyl-[acp]. Hexanoyl-[acp] + Malonyl-[acyl-carrier protein] <=> 3-Oxooctanoyl-[acp] + CO2 + Acyl-carrier protein (R04957, EC 2.3.1.-). Catalysed by fatty acid synthase, bacteria type: MSMEG_4757.
10) 3-Oxooctanoyl-[acp] => (3R)-3-Hydroxyoctanoyl-[acyl-carrier protein]. (3R)-3-Hydroxyoctanoyl-[acyl-carrier protein] + NADP+ <=> 3-Oxooctanoyl-[acp] + NADPH + H+ (R04536, EC 1.1.1.100, 2.3.1.-). Catalysed by 3-oxoacyl-[acyl-carrier protein] reductase: MSMEG_0269, MSMEG_0372, MSMEG_0715, MSMEG_0779, MSMEG_1157, MSMEG_2029, fabG, MSMEG_2536, MSMEG_3823, MSMEG_4055, MSMEG_4163, MSMEG_4169, MSMEG_4351, MSMEG_4835, MSMEG_4850, MSMEG_5300; fatty acid synthase, bacteria type: MSMEG_4757.
11) (3R)-3-Hydroxyoctanoyl-[acyl-carrier protein] => trans-Oct-2-enoyl-[acp]. (3R)-3-Hydroxyoctanoyl-[acyl-carrier protein] <=> trans-Oct-2-enoyl-[acp] + H2O (R04537, EC 2.3.1.-). Catalysed by fatty acid synthase, bacteria type: MSMEG_4757.
12) trans-Oct-2-enoyl-[acp] => Octanoyl-[acp]. Octanoyl-[acp] + NAD+ <=> trans-Oct-2-enoyl-[acp] + NADH + H+ (R04958, EC 2.3.1.-). Catalysed by fatty acid synthase, bacteria type: MSMEG_4757.
13) Octanoyl-[acp] + Malonyl-[acyl-carrier protein] => 3-Oxodecanoyl-[acp]. Octanoyl-[acp] + Malonyl-[acyl-carrier protein] <=> 3-Oxodecanoyl-[acp] + CO2 + Acyl-carrier protein (R04960, EC 2.3.1.-). Catalysed by fatty acid synthase, bacteria type: MSMEG_4757.
14) 3-Oxodecanoyl-[acp] => (3R)-3-Hydroxydecanoyl-[acyl-carrier protein]. (3R)-3-Hydroxydecanoyl-[acyl-carrier protein] + NADP+ <=> 3-Oxodecanoyl-[acp] + NADPH (R04534, EC 1.1.1.100, 2.3.1.-). Catalysed by 3-oxoacyl-[acyl-carrier protein] reductase: MSMEG_0269, MSMEG_0372, MSMEG_0715, MSMEG_0779, MSMEG_1157, MSMEG_2029, fabG, MSMEG_2536, MSMEG_3823, MSMEG_4055, MSMEG_4163, MSMEG_4169, MSMEG_4351, MSMEG_4835, MSMEG_4850, MSMEG_5300; fatty acid synthase, bacteria type: MSMEG_4757.
15) (3R)-3-Hydroxydecanoyl-[acyl-carrier protein] => trans-Dec-2-enoyl-[acp]. (3R)-3-Hydroxydecanoyl-[acyl-carrier protein] <=> trans-Dec-2-enoyl-[acp] + H2O (R04535, EC 2.3.1.-). Catalysed by fatty acid synthase, bacteria type: MSMEG_4757.
16) trans-Dec-2-enoyl-[acp] => Decanoyl-[acp]. Decanoyl-[acp] + NAD+ <=> trans-Dec-2-enoyl-[acp] + NADH + H+ (R04961, EC 2.3.1.-). Catalysed by fatty acid synthase, bacteria type: MSMEG_4757.
17) Decanoyl-[acp] + Malonyl-[acyl-carrier protein] => 3-Oxododecanoyl-[acp]. Decanoyl-[acp] + Malonyl-[acyl-carrier protein] <=> 3-Oxododecanoyl-[acp] + CO2 + Acyl-carrier protein (R04963, EC 2.3.1.-). Catalysed by fatty acid synthase, bacteria type: MSMEG_4757.
18) 3-Oxododecanoyl-[acp] => (3R)-3-Hydroxydodecanoyl-[acyl-carrier protein]. (3R)-3-Hydroxydodecanoyl-[acyl-carrier protein] + NADP+ <=> 3-Oxododecanoyl-[acp] + NADPH + H+ (R04964, EC 1.1.1.100, 2.3.1.-). Catalysed by 3-oxoacyl-[acyl-carrier protein] reductase: MSMEG_0269, MSMEG_0372, MSMEG_0715, MSMEG_0779, MSMEG_1157, MSMEG_2029, fabG, MSMEG_2536, MSMEG_3823, MSMEG_4055, MSMEG_4163, MSMEG_4169, MSMEG_4351, MSMEG_4835, MSMEG_4850, MSMEG_5300; fatty acid synthase, bacteria type: MSMEG_4757.
19) (3R)-3-Hydroxydodecanoyl-[acyl-carrier protein] => trans-Dodec-2-enoyl-[acp]. (3R)-3-Hydroxydodecanoyl-[acyl-carrier protein] <=> trans-Dodec-2-enoyl-[acp] + H2O (R04965, EC 2.3.1.-). Catalysed by fatty acid synthase, bacteria type: MSMEG_4757.
20) trans-Dodec-2-enoyl-[acp] => Dodecanoyl-[acyl-carrier protein]. Dodecanoyl-[acyl-carrier protein] + NAD+ <=> trans-Dodec-2-enoyl-[acp] + NADH + H+ (R04724, EC 2.3.1.-). Catalysed by fatty acid synthase, bacteria type: MSMEG_4757.
21) Dodecanoyl-[acyl-carrier protein] + Malonyl-[acyl-carrier protein] => 3-Oxotetradecanoyl-[acp]. Dodecanoyl-[acyl-carrier protein] + Malonyl-[acyl-carrier protein] <=> 3-Oxotetradecanoyl-[acp] + CO2 + Acyl-carrier protein (R04726, EC 2.3.1.-). Catalysed by fatty acid synthase, bacteria type: MSMEG_4757.
22) 3-Oxotetradecanoyl-[acp] => (3R)-3-Hydroxytetradecanoyl-[acyl-carrier protein]. (3R)-3-Hydroxytetradecanoyl-[acyl-carrier protein] + NADP+ <=> 3-Oxotetradecanoyl-[acp] + NADPH + H+ (R04566, EC 1.1.1.100, 2.3.1.-). Catalysed by 3-oxoacyl-[acyl-carrier protein] reductase: MSMEG_0269, MSMEG_0372, MSMEG_0715, MSMEG_0779, MSMEG_1157, MSMEG_2029, fabG, MSMEG_2536, MSMEG_3823, MSMEG_4055, MSMEG_4163, MSMEG_4169, MSMEG_4351, MSMEG_4835, MSMEG_4850, MSMEG_5300; fatty acid synthase, bacteria type: MSMEG_4757.
23) (3R)-3-Hydroxytetradecanoyl-[acyl-carrier protein] => trans-Tetradec-2-enoyl-[acp]. (3R)-3-Hydroxytetradecanoyl-[acyl-carrier protein] <=> trans-Tetradec-2-enoyl-[acp] + H2O (R04568, EC 2.3.1.-). Catalysed by fatty acid synthase, bacteria type: MSMEG_4757.
24) trans-Tetradec-2-enoyl-[acp] => Tetradecanoyl-[acp]. Tetradecanoyl-[acp] + NAD+ <=> trans-Tetradec-2-enoyl-[acp] + NADH + H+ (R04966, EC 2.3.1.-). Catalysed by fatty acid synthase, bacteria type: MSMEG_4757.
25) Tetradecanoyl-[acp] + Malonyl-[acyl-carrier protein] => 3-Oxohexadecanoyl-[acp]. Tetradecanoyl-[acp] + Malonyl-[acyl-carrier protein] <=> 3-Oxohexadecanoyl-[acp] + CO2 + Acyl-carrier protein (R04968, EC 2.3.1.-). Catalysed by fatty acid synthase, bacteria type: MSMEG_4757.
26) 3-Oxohexadecanoyl-[acp] => (3R)-3-Hydroxypalmitoyl-[acyl-carrier protein]. (3R)-3-Hydroxypalmitoyl-[acyl-carrier protein] + NADP+ <=> 3-Oxohexadecanoyl-[acp] + NADPH + H+ (R04543, EC 1.1.1.100, 2.3.1.-). Catalysed by 3-oxoacyl-[acyl-carrier protein] reductase: MSMEG_0269, MSMEG_0372, MSMEG_0715, MSMEG_0779, MSMEG_1157, MSMEG_2029, fabG, MSMEG_2536, MSMEG_3823, MSMEG_4055, MSMEG_4163, MSMEG_4169, MSMEG_4351, MSMEG_4835, MSMEG_4850, MSMEG_5300; fatty acid synthase, bacteria type: MSMEG_4757.
27) (3R)-3-Hydroxypalmitoyl-[acyl-carrier protein] => trans-Hexadec-2-enoyl-[acp]. (3R)-3-Hydroxypalmitoyl-[acyl-carrier protein] <=> trans-Hexadec-2-enoyl-[acp] + H2O (R04544, EC 2.3.1.-). Catalysed by fatty acid synthase, bacteria type: MSMEG_4757.
28) trans-Hexadec-2-enoyl-[acp] => Hexadecanoyl-[acp]. Hexadecanoyl-[acp] + NAD+ <=> trans-Hexadec-2-enoyl-[acp] + NADH + H+ (R04969, EC 2.3.1.-). Catalysed by fatty acid synthase, bacteria type: MSMEG_4757.

[beta-Oxidation (module M00087, complete in this genome)]
1) Palmitoyl-CoA => trans-Hexadec-2-enoyl-CoA. Palmitoyl-CoA + FAD <=> trans-Hexadec-2-enoyl-CoA + FADH2 (R01279, EC 1.3.3.6, 1.3.8.7). Catalysed by acyl-CoA oxidase: MSMEG_4474; acyl-CoA dehydrogenase: MSMEG_0102, MSMEG_0531, MSMEG_0667, MSMEG_2070, MSMEG_2080, MSMEG_2878, MSMEG_3393, MSMEG_4076, MSMEG_4826, MSMEG_4832, MSMEG_4836, MSMEG_5491.
2) trans-Hexadec-2-enoyl-CoA <=> (S)-3-Hydroxyhexadecanoyl-CoA. (S)-3-Hydroxyhexadecanoyl-CoA <=> trans-Hexadec-2-enoyl-CoA + H2O (R04738, EC 4.2.1.17). Catalysed by enoyl-CoA hydratase: MSMEG_1048, MSMEG_2328, MSMEG_3139, MSMEG_4709, MSMEG_5277; 3-hydroxyacyl-CoA dehydrogenase / enoyl-CoA hydratase / 3-hydroxybutyryl-CoA epimerase: MSMEG_5720.
3) (S)-3-Hydroxyhexadecanoyl-CoA <=> 3-Oxopalmitoyl-CoA. (S)-3-Hydroxyhexadecanoyl-CoA + NAD+ <=> 3-Oxopalmitoyl-CoA + NADH + H+ (R04737, EC 1.1.1.35). Catalysed by 3-hydroxyacyl-CoA dehydrogenase / enoyl-CoA hydratase / 3-hydroxybutyryl-CoA epimerase: MSMEG_5720.
4) 3-Oxopalmitoyl-CoA <=> Tetradecanoyl-CoA + Acetyl-CoA. Tetradecanoyl-CoA + Acetyl-CoA <=> CoA + 3-Oxopalmitoyl-CoA (R03991, EC 2.3.1.16). Catalysed by acetyl-CoA acyltransferase: MSMEG_3012, MSMEG_4833, MSMEG_5199.
5) Tetradecanoyl-CoA => trans-Tetradec-2-enoyl-CoA. Tetradecanoyl-CoA + FAD <=> trans-Tetradec-2-enoyl-CoA + FADH2 (R03990, EC 1.3.3.6, 1.3.8.7). Catalysed by acyl-CoA oxidase: MSMEG_4474; acyl-CoA dehydrogenase: MSMEG_0102, MSMEG_0531, MSMEG_0667, MSMEG_2070, MSMEG_2080, MSMEG_2878, MSMEG_3393, MSMEG_4076, MSMEG_4826, MSMEG_4832, MSMEG_4836, MSMEG_5491.
6) trans-Tetradec-2-enoyl-CoA <=> (S)-3-Hydroxytetradecanoyl-CoA. (S)-3-Hydroxytetradecanoyl-CoA <=> trans-Tetradec-2-enoyl-CoA + H2O (R04740, EC 4.2.1.17). Catalysed by enoyl-CoA hydratase: MSMEG_1048, MSMEG_2328, MSMEG_3139, MSMEG_4709, MSMEG_5277; 3-hydroxyacyl-CoA dehydrogenase / enoyl-CoA hydratase / 3-hydroxybutyryl-CoA epimerase: MSMEG_5720.
7) (S)-3-Hydroxytetradecanoyl-CoA <=> 3-Oxotetradecanoyl-CoA. (S)-3-Hydroxytetradecanoyl-CoA + NAD+ <=> 3-Oxotetradecanoyl-CoA + NADH (R04739, EC 1.1.1.35). Catalysed by 3-hydroxyacyl-CoA dehydrogenase / enoyl-CoA hydratase / 3-hydroxybutyryl-CoA epimerase: MSMEG_5720.
8) 3-Oxotetradecanoyl-CoA <=> Lauroyl-CoA + Acetyl-CoA. Lauroyl-CoA + Acetyl-CoA <=> CoA + 3-Oxotetradecanoyl-CoA (R03858, EC 2.3.1.16). Catalysed by acetyl-CoA acyltransferase: MSMEG_3012, MSMEG_4833, MSMEG_5199.
9) Lauroyl-CoA => 2-trans-Dodecenoyl-CoA. Lauroyl-CoA + FAD <=> 2-trans-Dodecenoyl-CoA + FADH2 (R03857, EC 1.3.3.6, 1.3.8.7). Catalysed by acyl-CoA oxidase: MSMEG_4474; acyl-CoA dehydrogenase: MSMEG_0102, MSMEG_0531, MSMEG_0667, MSMEG_2070, MSMEG_2080, MSMEG_2878, MSMEG_3393, MSMEG_4076, MSMEG_4826, MSMEG_4832, MSMEG_4836, MSMEG_5491.
10) 2-trans-Dodecenoyl-CoA <=> (S)-3-Hydroxydodecanoyl-CoA. (S)-3-Hydroxydodecanoyl-CoA <=> 2-trans-Dodecenoyl-CoA + H2O (R04170, EC 4.2.1.17). Catalysed by enoyl-CoA hydratase: MSMEG_1048, MSMEG_2328, MSMEG_3139, MSMEG_4709, MSMEG_5277; 3-hydroxyacyl-CoA dehydrogenase / enoyl-CoA hydratase / 3-hydroxybutyryl-CoA epimerase: MSMEG_5720.
11) (S)-3-Hydroxydodecanoyl-CoA <=> 3-Oxododecanoyl-CoA. (S)-3-Hydroxydodecanoyl-CoA + NAD+ <=> 3-Oxododecanoyl-CoA + NADH + H+ (R04741, EC 1.1.1.35). Catalysed by 3-hydroxyacyl-CoA dehydrogenase / enoyl-CoA hydratase / 3-hydroxybutyryl-CoA epimerase: MSMEG_5720.
12) 3-Oxododecanoyl-CoA <=> Decanoyl-CoA + Acetyl-CoA. Decanoyl-CoA + Acetyl-CoA <=> CoA + 3-Oxododecanoyl-CoA (R04742, EC 2.3.1.16). Catalysed by acetyl-CoA acyltransferase: MSMEG_3012, MSMEG_4833, MSMEG_5199.
13) Decanoyl-CoA => trans-Dec-2-enoyl-CoA. Decanoyl-CoA + FAD <=> trans-Dec-2-enoyl-CoA + FADH2 (R04754, EC 1.3.3.6, 1.3.8.7). Catalysed by acyl-CoA oxidase: MSMEG_4474; acyl-CoA dehydrogenase: MSMEG_0102, MSMEG_0531, MSMEG_0667, MSMEG_2070, MSMEG_2080, MSMEG_2878, MSMEG_3393, MSMEG_4076, MSMEG_4826, MSMEG_4832, MSMEG_4836, MSMEG_5491.
14) trans-Dec-2-enoyl-CoA <=> (S)-Hydroxydecanoyl-CoA. (S)-Hydroxydecanoyl-CoA <=> trans-Dec-2-enoyl-CoA + H2O (R04744, EC 4.2.1.17). Catalysed by enoyl-CoA hydratase: MSMEG_1048, MSMEG_2328, MSMEG_3139, MSMEG_4709, MSMEG_5277; 3-hydroxyacyl-CoA dehydrogenase / enoyl-CoA hydratase / 3-hydroxybutyryl-CoA epimerase: MSMEG_5720.
15) (S)-Hydroxydecanoyl-CoA <=> 3-Oxodecanoyl-CoA. Reaction R04743. No gene is listed for this step.
16) 3-Oxodecanoyl-CoA <=> Octanoyl-CoA + Acetyl-CoA. Octanoyl-CoA + Acetyl-CoA <=> CoA + 3-Oxodecanoyl-CoA (R03778, EC 2.3.1.16). Catalysed by acetyl-CoA acyltransferase: MSMEG_3012, MSMEG_4833, MSMEG_5199.
17) Octanoyl-CoA => trans-Oct-2-enoyl-CoA. Octanoyl-CoA + FAD <=> trans-Oct-2-enoyl-CoA + FADH2 (R03777, EC 1.3.3.6, 1.3.8.7). Catalysed by acyl-CoA oxidase: MSMEG_4474; acyl-CoA dehydrogenase: MSMEG_0102, MSMEG_0531, MSMEG_0667, MSMEG_2070, MSMEG_2080, MSMEG_2878, MSMEG_3393, MSMEG_4076, MSMEG_4826, MSMEG_4832, MSMEG_4836, MSMEG_5491.
18) trans-Oct-2-enoyl-CoA <=> (S)-3-Hydroxyoctanoyl-CoA. (S)-3-Hydroxyoctanoyl-CoA <=> trans-Oct-2-enoyl-CoA + H2O (R04746, EC 4.2.1.17). Catalysed by enoyl-CoA hydratase: MSMEG_1048, MSMEG_2328, MSMEG_3139, MSMEG_4709, MSMEG_5277; 3-hydroxyacyl-CoA dehydrogenase / enoyl-CoA hydratase / 3-hydroxybutyryl-CoA epimerase: MSMEG_5720.
19) (S)-3-Hydroxyoctanoyl-CoA <=> 3-Oxooctanoyl-CoA. (S)-3-Hydroxyoctanoyl-CoA + NAD+ <=> 3-Oxooctanoyl-CoA + NADH + H+ (R04745, EC 1.1.1.35). Catalysed by 3-hydroxyacyl-CoA dehydrogenase / enoyl-CoA hydratase / 3-hydroxybutyryl-CoA epimerase: MSMEG_5720.
20) 3-Oxooctanoyl-CoA <=> Hexanoyl-CoA + Acetyl-CoA. Hexanoyl-CoA + Acetyl-CoA <=> CoA + 3-Oxooctanoyl-CoA (R04747, EC 2.3.1.16). Catalysed by acetyl-CoA acyltransferase: MSMEG_3012, MSMEG_4833, MSMEG_5199.
21) Hexanoyl-CoA => trans-Hex-2-enoyl-CoA. Hexanoyl-CoA + FAD <=> trans-Hex-2-enoyl-CoA + FADH2 (R04751, EC 1.3.3.6, 1.3.8.7). Catalysed by acyl-CoA oxidase: MSMEG_4474; acyl-CoA dehydrogenase: MSMEG_0102, MSMEG_0531, MSMEG_0667, MSMEG_2070, MSMEG_2080, MSMEG_2878, MSMEG_3393, MSMEG_4076, MSMEG_4826, MSMEG_4832, MSMEG_4836, MSMEG_5491.
22) trans-Hex-2-enoyl-CoA <=> (S)-Hydroxyhexanoyl-CoA. (S)-Hydroxyhexanoyl-CoA <=> trans-Hex-2-enoyl-CoA + H2O (R04749, EC 4.2.1.17). Catalysed by enoyl-CoA hydratase: MSMEG_1048, MSMEG_2328, MSMEG_3139, MSMEG_4709, MSMEG_5277; 3-hydroxyacyl-CoA dehydrogenase / enoyl-CoA hydratase / 3-hydroxybutyryl-CoA epimerase: MSMEG_5720.
23) (S)-Hydroxyhexanoyl-CoA <=> 3-Oxohexanoyl-CoA. (S)-Hydroxyhexanoyl-CoA + NAD+ <=> 3-Oxohexanoyl-CoA + NADH + H+ (R04748, EC 1.1.1.35). Catalysed by 3-hydroxyacyl-CoA dehydrogenase / enoyl-CoA hydratase / 3-hydroxybutyryl-CoA epimerase: MSMEG_5720.
24) 3-Oxohexanoyl-CoA <=> Butanoyl-CoA + Acetyl-CoA. Acetyl-CoA + Butanoyl-CoA <=> CoA + 3-Oxohexanoyl-CoA (R01177, EC 2.3.1.16, 2.3.1.9). Catalysed by acetyl-CoA C-acetyltransferase: MSMEG_0373, MSMEG_1896, MSMEG_2207, MSMEG_2224, MSMEG_3608, MSMEG_4920, MSMEG_5273, MSMEG_5521, MSMEG_5608, MSMEG_5721, MSMEG_5923, MSMEG_5996, MSMEG_6008; acetyl-CoA acyltransferase: MSMEG_3012, MSMEG_4833, MSMEG_5199.
25) Butanoyl-CoA <=> Crotonoyl-CoA. Butanoyl-CoA + FAD <=> FADH2 + Crotonoyl-CoA (R01175, EC 1.3.3.6, 1.3.8.7). Catalysed by acyl-CoA oxidase: MSMEG_4474; acyl-CoA dehydrogenase: MSMEG_0102, MSMEG_0531, MSMEG_0667, MSMEG_2070, MSMEG_2080, MSMEG_2878, MSMEG_3393, MSMEG_4076, MSMEG_4826, MSMEG_4832, MSMEG_4836, MSMEG_5491.
26) Crotonoyl-CoA <=> (S)-3-Hydroxybutanoyl-CoA. (S)-3-Hydroxybutanoyl-CoA <=> Crotonoyl-CoA + H2O (R03026, EC 4.2.1.17). Catalysed by enoyl-CoA hydratase: MSMEG_1048, MSMEG_2328, MSMEG_3139, MSMEG_4709, MSMEG_5277; 3-hydroxyacyl-CoA dehydrogenase / enoyl-CoA hydratase / 3-hydroxybutyryl-CoA epimerase: MSMEG_5720.
27) (S)-3-Hydroxybutanoyl-CoA <=> Acetoacetyl-CoA. (S)-3-Hydroxybutanoyl-CoA + NAD+ <=> Acetoacetyl-CoA + NADH + H+ (R01975, EC 1.1.1.35). Catalysed by 3-hydroxyacyl-CoA dehydrogenase / enoyl-CoA hydratase / 3-hydroxybutyryl-CoA epimerase: MSMEG_5720.
28) Acetoacetyl-CoA <=> Acetyl-CoA. 2 Acetyl-CoA <=> CoA + Acetoacetyl-CoA (R00238, EC 2.3.1.16, 2.3.1.9). Catalysed by acetyl-CoA C-acetyltransferase: MSMEG_0373, MSMEG_1896, MSMEG_2207, MSMEG_2224, MSMEG_3608, MSMEG_4920, MSMEG_5273, MSMEG_5521, MSMEG_5608, MSMEG_5721, MSMEG_5923, MSMEG_5996, MSMEG_6008; acetyl-CoA acyltransferase: MSMEG_3012, MSMEG_4833, MSMEG_5199.

[Fatty acid biosynthesis, initiation (module M00082, complete in this genome)]
1) Acetyl-CoA => Malonyl-CoA. ATP + Acetyl-CoA + HCO3- <=> ADP + Orthophosphate + Malonyl-CoA (R00742, EC 6.4.1.2). Catalysed by acetyl-CoA carboxylase biotin carboxyl carrier protein: MSMEG_1917; acetyl-CoA/propionyl-CoA/long-chain acyl-CoA carboxylase, biotin carboxylase, biotin carboxyl carrier protein: MSMEG_1807; acetyl-CoA/propionyl-CoA carboxylase carboxyl transferase subunit: MSMEG_4329.
2) Malonyl-CoA => Malonyl-[acyl-carrier protein]. Malonyl-CoA + Acyl-carrier protein <=> CoA + Malonyl-[acyl-carrier protein] (R01626, EC 2.3.1.39, 2.3.1.-). Catalysed by [acyl-carrier-protein] S-malonyltransferase: MSMEG_1362, MSMEG_4325; fatty acid synthase, bacteria type: MSMEG_4757.
3) From the substrate of step 1: Acetyl-CoA => Acetyl-[acyl-carrier protein]. Acetyl-CoA + Acyl-carrier protein <=> CoA + Acetyl-[acyl-carrier protein] (R01624, EC 2.3.1.-). Catalysed by fatty acid synthase, bacteria type: MSMEG_4757.
4) Acetyl-[acyl-carrier protein] + Malonyl-[acyl-carrier protein] => Acetoacetyl-[acp]. Reaction R04355 (MSMEG_4757), as in step 1 of module M00083.
* Alternative to steps 3-4: Acetyl-CoA + Malonyl-[acyl-carrier protein] => Acetoacetyl-[acp]. Acetyl-CoA + Malonyl-[acyl-carrier protein] <=> Acetoacetyl-[acp] + CoA + CO2 (R10707, EC 2.3.1.180). Catalysed by 3-oxoacyl-[acyl-carrier-protein] synthase III: MSMEG_1490, MSMEG_3953.

[Further reactions]
* (6Z,9Z,12Z,15Z,18Z,21Z)-Tetracosahexaenoyl-CoA => (2E,6Z,9Z,12Z,15Z,18Z,21Z)-Tetracosaheptaenoyl-CoA. (6Z,9Z,12Z,15Z,18Z,21Z)-Tetracosahexaenoyl-CoA + Oxygen <=> (2E,6Z,9Z,12Z,15Z,18Z,21Z)-Tetracosaheptaenoyl-CoA + Hydrogen peroxide (R07934, EC 1.3.3.6). Catalysed by acyl-CoA oxidase: MSMEG_4474.
* (6Z,9Z,12Z,15Z,18Z)-Tetracosapentaenoyl-CoA => (2E,6Z,9Z,12Z,15Z,18Z)-Tetracosahexaenoyl-CoA. (6Z,9Z,12Z,15Z,18Z)-Tetracosapentaenoyl-CoA + Oxygen <=> (2E,6Z,9Z,12Z,15Z,18Z)-Tetracosahexaenoyl-CoA + Hydrogen peroxide (R07950, EC 1.3.3.6). Catalysed by acyl-CoA oxidase: MSMEG_4474.
* Hexadecanoic acid => Palmitoyl-CoA. ATP + Hexadecanoic acid + CoA <=> AMP + Palmitoyl-CoA + Diphosphate (R01280, EC 6.2.1.3). Catalysed by long-chain-fatty-acid---CoA ligase: MSMEG_4254.
* Hexadecanoyl-[acp] => 3-Oxostearoyl-[acp]. Hexadecanoyl-[acp] + Malonyl-[acyl-carrier protein] <=> 3-Oxostearoyl-[acp] + Acyl-carrier protein + CO2 (R07762, EC 2.3.1.-). Catalysed by fatty acid synthase, bacteria type: MSMEG_4757.
* 3-Oxostearoyl-[acp] => (3R)-3-Hydroxyoctadecanoyl-[acyl-carrier protein]. 3-Oxostearoyl-[acp] + NADPH + H+ <=> (3R)-3-Hydroxyoctadecanoyl-[acyl-carrier protein] + NADP+ (R07763, EC 1.1.1.100, 2.3.1.-). Catalysed by 3-oxoacyl-[acyl-carrier protein] reductase: MSMEG_0269, MSMEG_0372, MSMEG_0715, MSMEG_0779, MSMEG_1157, MSMEG_2029, fabG, MSMEG_2536, MSMEG_3823, MSMEG_4055, MSMEG_4163, MSMEG_4169, MSMEG_4351, MSMEG_4835, MSMEG_4850, MSMEG_5300; fatty acid synthase, bacteria type: MSMEG_4757.
* (3R)-3-Hydroxyoctadecanoyl-[acyl-carrier protein] => (2E)-Octadecenoyl-[acp]. (3R)-3-Hydroxyoctadecanoyl-[acyl-carrier protein] <=> (2E)-Octadecenoyl-[acp] + H2O (R07764, EC 2.3.1.-). Catalysed by fatty acid synthase, bacteria type: MSMEG_4757.
* (2E)-Octadecenoyl-[acp] => Octadecanoyl-[acyl-carrier protein]. (2E)-Octadecenoyl-[acp] + NADH + H+ <=> Octadecanoyl-[acyl-carrier protein] + NAD+ (R07765, EC 2.3.1.-). Catalysed by fatty acid synthase, bacteria type: MSMEG_4757.
* Links Octadecanoyl-[acyl-carrier protein] and Oleoyl-[acyl-carrier protein]. Octadecanoyl-[acyl-carrier protein] + 2 Reduced ferredoxin + Oxygen + 2 H+ <=> Oleoyl-[acyl-carrier protein] + 2 Oxidized ferredoxin + 2 H2O (R03370, EC 1.14.19.2). Catalysed by acyl-[acyl-carrier protein] desaturase: MSMEG_5773; acyl-[acyl-carrier protein] desaturase: MSMEG_5248.
* Hexadecanoyl-[acp] => Palmitoyl-CoA. Hexadecanoyl-[acp] + CoA <=> Palmitoyl-CoA + Acyl-carrier protein (R10700, EC 2.3.1.-). Catalysed by fatty acid synthase, bacteria type: MSMEG_4757.

[Other genes on the map]
* MSMEG_1211
* MSMEG_1742
* MSMEG_1743
* MSMEG_1885
* MSMEG_1886
* MSMEG_5197
* MSMEG_6835
* MSMEG_6836

[Modules complete in this genome]
* beta-Oxidation, acyl-CoA synthesis (M00086)
* Fatty acid biosynthesis, initiation (M00082)
* Fatty acid biosynthesis, elongation (M00083)
* beta-Oxidation (M00087)
